Cardiolipin Biosynthesis CL(10:0/17:0/i-18:0/23:0) (SMP0178539)

Organism: Homo sapiens
Category: Metabolic

Description
Cardiolipin (CL) is an important component of the inner mitochondrial membrane where it constitutes about 20% of the total lipid composition. It is essential for the optimal function of numerous enzymes that are involved in mitochondrial energy metabolism (Wikipedia). Cardiolipin biosynthesis occurs mainly in the mitochondria, but there also exists an alternative synthesis route for CDP-diacylglycerol that takes place in the endoplasmic reticulum. This second route may supplement this pathway. All membrane-localized enzymes are coloured dark green in the image. First, dihydroxyacetone phosphate (or glycerone phosphate) from glycolysis is used by the cytosolic enzyme glycerol-3-phosphate dehydrogenase [NAD(+)] to synthesize sn-glycerol 3-phosphate. Second, the mitochondrial outer membrane enzyme glycerol-3-phosphate acyltransferase esterifies an acyl-group to the sn-1 position of sn-glycerol 3-phosphate to form 1-acyl-sn-glycerol 3-phosphate (lysophosphatidic acid or LPA). Third, the enzyme 1-acyl-sn-glycerol-3-phosphate acyltransferase converts LPA into phosphatidic acid (PA or 1,2-diacyl-sn-glycerol 3-phosphate) by esterifying an acyl-group to the sn-2 position of the glycerol backbone. PA is then transferred to the inner mitochondrial membrane to continue cardiolipin synthesis. Fourth, magnesium-dependent phosphatidate cytidylyltransferase catalyzes the conversion of PA into CDP-diacylglycerol. Fifth, CDP-diacylglycerol--glycerol-3-phosphate 3-phosphatidyltransferase synthesizes phosphatidylglycerophosphate (PGP). Sixth, phosphatidylglycerophosphatase and protein-tyrosine phosphatase dephosphorylates PGP to form phosphatidylglycerol (PG). Last, cardiolipin synthase catalyzes the synthesis of cardiolipin by transferring a phosphatidyl group from a second CDP-diacylglycerol to PG. It requires a divalent metal cation cofactor.

References
PMID 16678169, PMID 21173190, PMID 22409430, PMID 16460752, PMID 24549054, PMID 7772607, PMID 14702039, PMID 17974005